Glycine, serine and threonine metabolism in Zea mays
Subsystem of iRS1563 (opencobra/m_model_collection), a genome-scale metabolic model of Zea mays. It holds 33 reactions and 38 genes.
The model file names no subsystems; reactions are grouped by the subsystem or pathway that their identifiers have in BiGG, VMH, KEGG or MetaCyc, so a group may be only a fragment of its pathway.

- Glyoxylate + NH3 + Ferrocytochrome c + 2 H+ -> Ferricytochrome c + H2O + Glycine in the cytoplasm. Glycine:ferricytochrome-c oxidoreductase (deaminating), encoded by LOC103647610.
- Glycine + S-Adenosyl-L-methionine <-> S-Adenosyl-L-homocysteine + Sarcosine in the cytoplasm. S-Adenosyl-L-methionine:glycine N-methyltransferase, encoded by LOC100273486.
- Sarcosine + H2O + Oxygen -> H2O2 + Formaldehyde + Glycine in the cytoplasm. sarcosine:oxygen oxidoreductase (demethylating), no gene assigned.
- Glycine + Acetyl-CoA <-> L-2-Amino-3-oxobutanoic acid + CoA in the cytoplasm. Acetyl-CoA:glycine C-acetyltransferase, encoded by LOC100280338 or LOC103651634 or LOC103627780 or LOC103627780 or LOC100282615 or GRMZM2G068378 or LOC100282635 or LOC103627780 or LOC100280338 or LOC103627780 or LOC103627780 or LOC103627568 or LOC100382408 or LOC100382408 or LOC100192061 or LOC100384825 or LOC100192477 or LOC100193858 or LOC100278369.
- Glycine + H+ + Succinyl-CoA <-> 5-Aminolevulinate + CoA + CO2 in the cytoplasm. succinyl-CoA:glycine C-succinyltransferase (decarboxylating), encoded by LOC100280338 or LOC103651634 or LOC103627780 or LOC103627780 or LOC100282615 or GRMZM2G068378 or LOC100282635 or LOC103627780 or LOC100280338 or LOC103627780 or LOC103627780 or LOC103627568 or LOC100382408 or LOC100382408 or LOC100192061 or LOC100384825 or LOC100192477 or LOC100193858 or LOC100278369.
- 5,10-Methylenetetrahydrofolate + H2O + Glycine <-> L-Serine + Tetrahydrofolate in the cytoplasm. 5,10-Methylenetetrahydrofolate:glycine hydroxymethyltransferase, no gene assigned.
- L-Serine <-> NH3 + Pyruvate in the cytoplasm. L-serine ammonia-lyase, encoded by LOC778432.
- L-Serine + Pyruvate <-> L-Alanine + Hydroxypyruvate in the cytoplasm. L-Serine:pyruvate aminotransferase, encoded by LOC103626932.
- L-Serine + Indoleglycerol phosphate <-> L-Tryptophan + D-Glyceraldehyde 3-phosphate + H2O in the cytoplasm. L-serine hydro-lyase [adding 1-C-(indol-3-yl)glycerol 3-phosphate; L-tryptophan and glyceraldehyde-3-phosphate-forming], no gene assigned.
- S-Aminomethyldihydrolipoylprotein + Tetrahydrofolate <-> NH3 + Dihydrolipoylprotein + 5,10-Methylenetetrahydrofolate in the cytoplasm. S-aminomethyldihydrolipoylprotein:(6S)-tetrahydrofolate aminomethyltransferase (ammonia-forming), encoded by CCOAOMT2 and CCOAOMT2.
- NAD+ + Dihydrolipoylprotein -> NADH + H+ + Lipoylprotein in the cytoplasm. dihydrolipoylprotein:NAD+ oxidoreductase, encoded by GRMZM2G052989 and LOC100284080.
- L-Allothreonine <-> Acetaldehyde + Glycine in the cytoplasm. L-Allothreonine acetaldehyde-lyase, encoded by GRMZM2G062056.
- L-Aspartate + ATP <-> 4-Phospho-L-aspartate + ADP + H+ in the cytoplasm. ATP:L-aspartate 4-phosphotransferase, encoded by LOC100383335.
- Orthophosphate + L-Aspartate 4-semialdehyde + NADP+ <-> NADPH + 4-Phospho-L-aspartate + H+ in the cytoplasm. L-Aspartate-4-semialdehyde:NADP+ oxidoreductase (phosphorylating), encoded by LOC100283131.
- O-Phospho-L-serine + H2O + H+ -> L-Serine + Orthophosphate in the cytoplasm. O-phospho-L-serine phosphohydrolase, no gene assigned.
- 5,10-Methylenetetrahydrofolate + H2O + Glycine <-> Tetrahydrofolate + L-Serine in the mitochondrion. 5,10-Methylenetetrahydrofolate:glycine hydroxymethyltransferase, no gene assigned.
- H2O + L-Cystathionine -> L-Serine + L-Homocysteine in the cytoplasm. L-serine hydro-lyase (adding homocysteine; L-cystathionine-forming), encoded by LOC100280338 or LOC103651634 or LOC103627780 or LOC103627780 or LOC100282615 or GRMZM2G068378 or LOC100282635 or LOC103627780 or LOC100280338 or LOC103627780 or LOC103627780 or LOC103627568 or LOC100382408 or LOC100382408 or LOC100192061 or LOC100384825 or LOC100192477 or LOC100193858 or LOC100278369.
- Hydroxypyruvate + NADH + H+ -> NAD+ + D-Glycerate in the periplasm. D-Glycerate:NAD+ 2-oxidoreductase, encoded by LOC100273383.
- ATP + D-Glycerate -> 3-Phospho-D-glycerate + ADP + 2 H+ in the periplasm. ATP:(R)-glycerate 3-phosphotransferase, encoded by LOC100285661 or LOC100285661 or LOC100382424 or LOC100282107 or LOC100382424 or LOC103652794.
- 3-Phospho-D-glycerate + NAD+ <-> 3-Phosphonooxypyruvate + H+ + NADH in the cytoplasm. 3-Phospho-D-glycerate:NAD+ 2-oxidoreductase, encoded by LOC100285632.
- ATP + L-Homoserine -> O-Phospho-L-homoserine + ADP + 2 H+ in the cytoplasm. ATP:L-homoserine O-phosphotransferase, encoded by LOC100286018.
- O-Phospho-L-homoserine + H2O -> L-Threonine + Orthophosphate in the cytoplasm. O-phospho-L-homoserine phosphate-lyase (adding water;L-threonine-forming), no gene assigned.
- NAD+ + L-Homoserine <-> NADH + L-Aspartate 4-semialdehyde + H+ in the cytoplasm. L-Homoserine:NAD+ oxidoreductase, encoded by LOC100286018.
- H2O + Oxygen + Aminoacetone -> H2O2 + NH3 + Methylglyoxal in the cytoplasm. aminoacetone:oxygen oxidoreductase(deaminating), encoded by LOC100283443.
- Indoleglycerol phosphate + L-Serine <-> D-Glyceraldehyde 3-phosphate + L-Tryptophan + H2O in the periplasm. L-serine hydro-lyase [adding 1-C-(indol-3-yl)glycerol 3-phosphate; L-tryptophan and glyceraldehyde-3-phosphate-forming], encoded by LOC103630432.
- Glycine + Lipoylprotein -> CO2 + S-Aminomethyldihydrolipoylprotein in the mitochondrion. glycine:lipoylprotein oxidoreductase (decarboxylating and acceptor-aminomethylating), encoded by GRMZM2G062056.
- 2-Oxoglutarate + O-Phospho-L-serine + H+ -> 3-Phosphonooxypyruvate + L-Glutamate in the cytoplasm. 3-Phosphoserine:2-oxoglutarate aminotransferase, encoded by LOC100285945 and LOC100285945.
- Reduced ferredoxin + Oxygen + Choline -> Oxidized ferredoxin + H2O + Betaine aldehyde in the cytoplasm. choline,reduced-ferredoxin:oxygen oxidoreductase, encoded by LOC100273985.
- NAD+ + H2O + Betaine aldehyde -> NADH + Betaine + 2 H+ in the cytoplasm. p-cumic alcohol:NAD+ oxidoreductase, encoded by LOC100282573 or LOC100282573.
- Betaine aldehyde + H2O + NADP+ -> NADPH + Betaine + 2 H+ in the cytoplasm. p-Cumic alcohol:NADP+ oxidoreductase, no gene assigned.
- Choline + NADP+ -> NADPH + H+ + Betaine aldehyde in the cytoplasm. rxn12191, encoded by LOC100285552.
- 2-Oxoglutarate + Glycine <-> Glyoxylate + L-Glutamate in the peroxisome. Glycine:2-oxoglutarate aminotransferase, encoded by GRMZM2G454952.
- L-Serine + Glyoxylate -> Hydroxypyruvate + Glycine in the peroxisome. L-Serine:glyoxylate aminotransferase, encoded by LOC100279194.

Genes: LOC778432, LOC103647610, LOC100273486, LOC100280338, LOC103651634, LOC103627780, LOC100282615, GRMZM2G068378, LOC100282635, LOC103627568, LOC100382408, LOC100192061, LOC100384825, LOC100192477, LOC100193858, LOC100278369, GRMZM2G454952, LOC100383335, LOC103626932, LOC100279194, LOC100273383, LOC100285632, LOC100285661, LOC100382424, LOC100282107, LOC103652794, LOC100286018, LOC100283131, LOC100283443, LOC100282573, LOC103630432, GRMZM2G062056, GRMZM2G052989, LOC100284080, CCOAOMT2, LOC100285945, LOC100273985, LOC100285552